Lactobacillus jensenii 115-3-CHN (Tjmoutinho/Lactobacillus): Valine, leucine and isoleucine degradation
Organism: Lactobacillus jensenii
4 reactions and 2 genes.
The model file names no subsystems; reactions are grouped by the subsystem or pathway that their identifiers have in BiGG, VMH, KEGG or MetaCyc, so a group may be only a fragment of its pathway.

1. (2S,3S)-3-hydroxy-2-methylbutanoyl-CoA:NAD+ oxidoreductase (rxn02933_c), EC 1.1.1.178, 1.1.1.35
   NAD + 2-methyl-3-hydroxy-butyryl-CoA <=> NADH + H+ + 2-Methylacetoacetyl-CoA  (cytosol)
   Genes: 575605_._3_._peg_._1308 or 575605_._3_._peg_._1308

2. acetyl-CoA:propanoyl-CoA 2-C-acetyltransferase (rxn00676_c), EC 2.3.1.16, 2.3.1.9
   Acetyl-CoA + Propionyl-CoA <=> CoA + 2-Methylacetoacetyl-CoA  (cytosol)
   Genes: 575605_._3_._peg_._509

3. (2S,3S)-3-Hydroxy-2-methylbutanoyl-CoA hydro-liase (rxn02934_c), EC 4.2.1.17
   2-methyl-3-hydroxy-butyryl-CoA => H2O + Tiglyl-CoA  (cytosol)

4. L-leucine:NAD+ oxidoreductase(deaminating) (rxn00804_c), EC 1.4.1.9
   H2O + NAD + L-Leucine => NADH + NH3 + H+ + 4MOP  (cytosol)